AGORA2 Streptococcus mutans OMZ175: Glycine, serine, alanine, and threonine metabolism
Organism: Streptococcus mutans OMZ175
12 reactions and 13 genes.

1. aspartate kinase, irreversible (ASPKi)
   L-aspartate + ATP => 4-Phospho-L-aspartate + ADP  (cytosol)
   Genes: 857099.3.540.peg

2. aspartate-semialdehyde dehydrogenase (ASAD), EC 1.2.1.11
   L-Aspartate 4-semialdehyde + NADP+ + phosphate <=> 4-Phospho-L-aspartate + H+ + NADPH  (cytosol)
   Genes: 857099.3.913_2.peg

3. choline dehydrogenase (CHOLD), EC 1.1.1.-, 1.1.1.1
   Choline + NAD+ => betaine aldehyde + H+ + NADH  (cytosol)
   Genes: SMU109_RS09530 or SMU109_RS02505

4. glycine cleavage complex (GCCb), EC 2.1.2.10
   S-Aminomethyldihydrolipoylprotein + 5,6,7,8-Tetrahydrofolate => Dihydrolipolprotein + 5,10-Methylenetetrahydrofolate + Ammonium  (cytosol)
   Genes: SMU109_RS07800 or WP_002270114.1

5. Glycine Hydroxymethyltransferase, Reversible (GHMT2r), EC 2.1.2.1
   L-serine + 5,6,7,8-Tetrahydrofolate <=> Glycine + H2O + 5,10-Methylenetetrahydrofolate  (cytosol)
   Genes: 857099.3.195.peg

6. homoserine dehydrogenase (NADH) (HSDx), EC 1.1.1.3
   L-homoserine + NAD+ <=> L-Aspartate 4-semialdehyde + H+ + NADH  (cytosol)
   Genes: 857099.3.105.peg

7. homoserine dehydrogenase (NADPH) (HSDy), EC 1.1.1.3
   L-homoserine + NADP+ <=> L-Aspartate 4-semialdehyde + H+ + NADPH  (cytosol)
   Genes: 857099.3.105.peg

8. homoserine kinase (HSK), EC 2.7.1.39
   ATP + L-homoserine => ADP + H+ + O-phosphonato-L-homoserine(2-)  (cytosol)
   Genes: 857099.3.104_6.peg

9. Threonine Synthase (THRS), EC 4.2.3.1
   H2O + O-phosphonato-L-homoserine(2-) => phosphate + L-threonine  (cytosol)
   Genes: 857099.3.1485.peg

10. L-Threonine Deaminase (THRD_L), EC 4.3.1.19
   L-threonine => 2-Oxobutanoate + Ammonium  (cytosol)
   Genes: 857099.3.1691_3.peg

11. Phosphoserine Transaminase (PSERT), EC 2.6.1.52
   3-phosphonatooxypyruvate(3-) + L-glutamate => 2-Oxoglutarate + O-Phospho-L-serine  (cytosol)
   Genes: 857099.3.1130_2.peg

12. Phosphoserine Phosphatase (L-Serine) (PSP_L), EC 3.1.3.3
   H2O + O-Phospho-L-serine => phosphate + L-serine  (cytosol)
   Genes: 857099.3.245_4.peg

Genes: 857099.3.913_2.peg, 857099.3.540.peg, SMU109_RS09530, SMU109_RS02505, SMU109_RS07800, WP_002270114.1, 857099.3.195.peg, 857099.3.105.peg, 857099.3.104_6.peg, 857099.3.1130_2.peg, 857099.3.245_4.peg, 857099.3.1691_3.peg, 857099.3.1485.peg